One subsystem of AAA028A23Balanced (celawson87/reverseEcology), a genome-scale metabolic model of an organism or community that the file does not name: 4 reactions and 3 genes.

reaction | equation | compartment | EC | gene rule | PMID
(1S,2R)-1-C-(indol-3-yl)glycerol 3-phosphate | Indoleglycerol phosphate <=> Glyceraldehyde3-phosphate + indol | cytoplasm | 4.1.2.8, 4.2.1.20 | kb|g.236164.CDS.528 and kb|g.236164.CDS.527 | -
L-Serine hydro-lyase (adding indoleglycerol-phosphate) | indol + L-Serine => H2O + L-Tryptophan | cytoplasm | 4.2.1.20 | kb|g.236164.CDS.528 and kb|g.236164.CDS.527 | -
L-Serine hydro-lyase (adding indoleglycerol-phosphate) | Indoleglycerol phosphate + L-Serine => H2O + Glyceraldehyde3-phosphate + L-Tryptophan | cytoplasm | 4.2.1.20 | kb|g.236164.CDS.528 and kb|g.236164.CDS.527 | -
N-(5-Phospho-D-ribosyl)anthranilate:pyrophosphate | PPi + N-5-phosphoribosyl-anthranilate => PRPP + Anthranilate | cytoplasm | 2.4.2.18 | kb|g.236164.CDS.288 | -

Subsystem: Auxin biosynthesis|Tryptophan synthesis